One subsystem of Model Exported from COBRA Toolbox (emilpaulitz/PCM), a genome-scale metabolic model of an organism or community that the file does not name: 11 reactions and 2 genes.

1. FMNH2:NADP+ oxidoreductase, EC 1.5.1.38, 1.5.1.39
   NADP+ + Reduced FMN <-> NADPH + H+, proton + FMN; Riboflavin-5-phosphate  (chloroplast)
   Genes: Potri.007G057200 or Potri.005G112900
   Note: Evidence and GPR from Uniprot or BRENDA

2. FAD synthase; 2.7.7.2
   Adenosine 5-triphosphate + H+, proton + FMN; Riboflavin-5-phosphate -> Diphosphate, Pyrophosphate + FAD; Flavin adenine dinucleotide  (chloroplast)

3. GTP 7,8-8,9-dihydrolase (diphosphate-forming), EC 3.5.4.25
   4 H2O, water + Guanosine triphosphate <-> 2 Orthophosphate + Formate + H+, proton + 2,5-Diamino-6-(5-phospho-D-ribosylamino)pyrimidin-4(3H)-one  (chloroplast)

4. 5-amino-6-(5-phospho-D-ribitylamino)uracil phosphohydrolase, EC 3.1.3.104
   H2O, water + 5-Amino-6-(5'-phospho-D-ribitylamino)uracil <-> Orthophosphate + 2 H+, proton + 5-Amino-6-(1-D-ribitylamino)uracil  (chloroplast)

5. D-ribulose 5-phosphate formate-lyase (L-3,4-dihydroxybutan-2-one 4-phosphate-forming), EC 4.1.99.12
   H+, proton + Ribulose 5-phosphate -> Formate + L-3,4-Dihydroxybutan-2-one 4-phosphate  (chloroplast)

6. lumazine synthase; 2.5.1.78
   5-Amino-6-(1-D-ribitylamino)uracil + L-3,4-Dihydroxybutan-2-one 4-phosphate <-> 2 H2O, water + Orthophosphate + 2 H+, proton + 6,7-Dimethyl-8-(D-ribityl)lumazine  (chloroplast)

7. diaminohydroxyphosphoribosylaminopyrimidine deaminase; 3.5.4.26
   H2O, water + H+, proton + 2,5-Diamino-6-(5-phospho-D-ribosylamino)pyrimidin-4(3H)-one -> Ammonia + 5-Amino-6-(5'-phosphoribosylamino)uracil  (chloroplast)

8. aminodioxyphosphoribosylaminopyrimidine reductase; 1.1.1.193
   NADPH + H+, proton + 5-Amino-6-(5'-phosphoribosylamino)uracil -> NADP+ + 5-Amino-6-(5'-phospho-D-ribitylamino)uracil  (chloroplast)

9. riboflavin kinase; 2.7.1.26
   Adenosine 5-triphosphate + H+, proton + Riboflavin -> Adenosine 5-diphosphate + FMN; Riboflavin-5-phosphate  (chloroplast)

10. riboflavin synthase; 2.5.1.9
   2 6,7-Dimethyl-8-(D-ribityl)lumazine -> 5-Amino-6-(1-D-ribitylamino)uracil + Riboflavin  (chloroplast)

11. riboflavin transporter
   Riboflavin [chloroplast] -> Riboflavin [cytosol]
   Note: Riboflavin produced in chloroplasts and metabolized in plastid, cytosol, mitochondrion according to Sandoval et al 2008 ( 10.1074/jbc.M803416200 )

Genes: Potri.007G057200, Potri.005G112900

Subsystem: Riboflavin metabolism